Citrate cycle (TCA cycle) in Thermosediminibacter oceani (strain ATCC BAA-1034 / DSM 16646 / JW/IW-1228P)
Subsystem of Path2Models BMID000000141425, a genome-scale metabolic model of Thermosediminibacter oceani (strain ATCC BAA-1034 / DSM 16646 / JW/IW-1228P). It holds 18 reactions and 42 genes.
The model assigns no subsystems; reactions are grouped by the KEGG pathway of their KEGG reaction, so a group may be only a fragment of its pathway. Arrows are two-way because the pipeline did not curate directions.

1. (S)-malate hydro-lyase (fumarate-forming), EC 4.2.1.2
   H2O + fumarate(2-) ⇌ (S)-malate  (intracellular)
   Genes: Toce_1825 or Toce_1826 or MetaCyc_GHIS_1873_MONOMER

2. (S)-malate:NAD+ oxidoreductase, EC 1.1.1.299, 1.1.1.37, 1.1.1.38
   H(+) + NADH(2-) + oxaloacetate ⇌ NAD(+) + (S)-malate  (intracellular)
   Genes: MetaCyc_GHIS_1472_MONOMER

3. enzyme N6-(dihydrolipoyl)lysine:NAD+ oxidoreductase, EC 1.8.1.4
   H(+) + NADH(2-) + Enzyme N6-(lipoyl)lysine ⇌ dihydrolipoylprotein + NAD(+)  (intracellular)
   Genes: Toce_0808 or Toce_1429 or Toce_2027 or Toce_0833 or Toce_0834 or Toce_0835 or Toce_0836 or Toce_1202 or Toce_1203 or Toce_1204 or Toce_1205 or Toce_1430 or Toce_1431 or Toce_1432 or Toce_2028 or Toce_2030 or Toce_2031 or Toce_0451 or Toce_0452 or Toce_0453 or Toce_2138 or Toce_2139 or Toce_2140 or Toce_2141

4. acetyl-CoA:enzyme N6-(dihydrolipoyl)lysine S-acetyltransferase, EC 2.3.1.12
   dihydrolipoylprotein + acetyl-CoA(4-) ⇌ CoA + [Dihydrolipoyllysine-residue acetyltransferase] S-acetyldihydrolipoyllysine  (intracellular)
   Genes: Toce_1430 or Toce_2028 or Toce_0808 or Toce_1429 or Toce_1431 or Toce_1432 or Toce_2027 or Toce_2030 or Toce_2031 or Toce_0451 or Toce_0452 or Toce_0453 or Toce_2138 or Toce_2139 or Toce_2140 or Toce_2141

5. R03270, EC 1.2.4.1
   H(+) + [Dihydrolipoyllysine-residue acetyltransferase] S-acetyldihydrolipoyllysine + Thiamine diphosphate ⇌ 2-Hydroxyethyl-ThPP + Enzyme N6-(lipoyl)lysine  (intracellular)
   Genes: Toce_1431 or Toce_1432 or Toce_2030 or Toce_2031 or Toce_0808 or Toce_1429 or Toce_1430 or Toce_2027 or Toce_2028 or Toce_0451 or Toce_0452 or Toce_0453 or Toce_2138 or Toce_2139 or Toce_2140 or Toce_2141

6. pyruvate:thiamin diphosphate acetaldehydetransferase (decarboxylating), EC 1.2.4.1, 2.2.1.6, 4.1.1.1
   H(+) + H(+) + pyruvate + Thiamine diphosphate ⇌ CO(2) + 2-Hydroxyethyl-ThPP  (intracellular)
   Genes: Toce_1431 or Toce_1432 or Toce_2030 or Toce_2031 or Toce_0808 or Toce_1429 or Toce_1430 or Toce_2027 or Toce_2028 or Toce_0451 or Toce_0452 or Toce_0453 or Toce_2138 or Toce_2139 or Toce_2140 or Toce_2141 or MetaCyc_GHIS_1462_MONOMER or MetaCyc_GHIS_2077_MONOMER or MetaCyc_GHIS_2078_MONOMER

7. ATP:oxaloacetate carboxy-lyase (transphosphorylating;phosphoenolpyruvate-forming), EC 4.1.1.49
   CO(2) + ADP + phosphoenolpyruvate ⇌ ATP + oxaloacetate  (intracellular)
   Genes: Toce_0101 or MetaCyc_GHIS_101_MONOMER

8. GTP:oxaloacetate carboxy-lyase (adding GTP;phosphoenolpyruvate-forming), EC 4.1.1.32
   H(+) + oxaloacetate + GTP ⇌ CO(2) + GDP(2-) + phosphoenolpyruvate  (intracellular)
   Genes: Toce_0101

9. pyruvate:ferredoxin 2-oxidoreductase (CoA-acetylating), EC 1.2.7.-, 1.2.7.1
   H(+) + CO(2) + reduced ferredoxin + acetyl-CoA(4-) ⇌ CoA + oxidized ferredoxin + pyruvate  (intracellular)
   Genes: Toce_0451 or Toce_0452 or Toce_0453 or Toce_2138 or Toce_2139 or Toce_2140 or Toce_2141 or Toce_0808 or Toce_1429 or Toce_1430 or Toce_1431 or Toce_1432 or Toce_2027 or Toce_2028 or Toce_2030 or Toce_2031 or MetaCyc_GHIS_461_MONOMER or MetaCyc_GHIS_459_MONOMER or MetaCyc_GHIS_2193_MONOMER or MetaCyc_GHIS_2194_MONOMER or MetaCyc_GHIS_2195_MONOMER

10. 2-oxoglutarate:ferredoxin oxidoreductase (decarboxylating), EC 1.2.7.3
   2 H(+) + CO(2) + 2 reduced ferredoxin + succinyl-CoA(5-) ⇌ CoA + 2 oxidized ferredoxin + 2-oxoglutarate  (intracellular)
   Genes: Toce_0833 or Toce_0834 or Toce_0835 or Toce_0836 or Toce_1202 or Toce_1203 or Toce_1204 or Toce_1205 or Toce_0808 or Toce_1429 or Toce_2027

11. R00621, EC 1.2.4.2
   2 H(+) + 2-oxoglutarate + Thiamine diphosphate ⇌ CO(2) + 3-Carboxy-1-hydroxypropyl-ThPP  (intracellular)
   Genes: Toce_0808 or Toce_0833 or Toce_0834 or Toce_0835 or Toce_0836 or Toce_1202 or Toce_1203 or Toce_1204 or Toce_1205 or Toce_1429 or Toce_2027

12. R03316, EC 1.2.4.2
   [Dihydrolipoyllysine-residue succinyltransferase] S-succinyldihydrolipoyllysine + Thiamine diphosphate ⇌ 3-Carboxy-1-hydroxypropyl-ThPP + Enzyme N6-(lipoyl)lysine  (intracellular)
   Genes: Toce_0808 or Toce_0833 or Toce_0834 or Toce_0835 or Toce_0836 or Toce_1202 or Toce_1203 or Toce_1204 or Toce_1205 or Toce_1429 or Toce_2027

13. ITP:oxaloacetate carboxy-lyase (adding ITP; phosphoenolpyruvate-forming), EC 4.1.1.32, 4.1.1.49
   H(+) + CO(2) + phosphoenolpyruvate + IDP ⇌ ITP(3-) + oxaloacetate  (intracellular)
   Genes: Toce_0101

14. Pyruvate:carbon-dioxide ligase (ADP-forming), EC 6.4.1.1
   pyruvate + ATP + bicarbonate ⇌ H(+) + oxaloacetate + ADP + phosphate  (intracellular)
   Genes: Toce_1193 or Toce_1527 or Toce_1828 or MetaCyc_GHIS_1210_MONOMER

15. acetyl-CoA:oxaloacetate C-acetyltransferase (thioester-hydrolysing), EC 2.3.3.1, 2.3.3.3, 4.1.3.7
   H2O + acetyl-CoA(4-) + oxaloacetate ⇌ H(+) + CoA + citrate  (intracellular)

16. citrate hydro-lyase (cis-aconitate-forming), EC 4.2.1.3, 4.2.1.4
   H2O + cis-aconitate(3-) ⇌ citrate  (intracellular)

17. oxalosuccinate carboxy-lyase (2-oxoglutarate-forming), EC 1.1.1.41, 1.1.1.42, 4.1.1.-
   H(+) + oxalatosuccinate(3-) ⇌ CO(2) + 2-oxoglutarate  (intracellular)

18. succinyl-CoA:enzyme N6-(dihydrolipoyl)lysine S-succinyltransferase, EC 2.3.1.61
   dihydrolipoylprotein + succinyl-CoA(5-) ⇌ CoA + [Dihydrolipoyllysine-residue succinyltransferase] S-succinyldihydrolipoyllysine  (intracellular)
   Genes: Toce_0808 or Toce_0833 or Toce_0834 or Toce_0835 or Toce_0836 or Toce_1202 or Toce_1203 or Toce_1204 or Toce_1205 or Toce_1429 or Toce_2027